Geobacter metallireducens GS-15 (cnapy-org/metabolic-pathway-maps): Metal Respiration
Organism: Geobacter metallireducens GS-15
6 reactions and 4 genes.

reaction | equation | compartment | EC | gene rule | PMID
MNCYT: Mn(IV) Reductase | Mn4+ + 2 Outer Membrane Cytochrome c reduced (high potential) => Mn2+ + 2 Outer Membrane Cytochrome c type oxidized (high potential) | extracellular space | - | omcZ | -
VANCYT: Vanadium(V) reductase | Outer Membrane Cytochrome c reduced (high potential) + Vanadium(V) => Outer Membrane Cytochrome c type oxidized (high potential) + Vanadium(IV) | extracellular space | - | omcZ | -
FERCYT: Fe (III) Reductase: G sulfurreducens | Fe3+ + Outer Membrane Cytochrome c reduced (high potential) => Fe2+ + Outer Membrane Cytochrome c type oxidized (high potential) | extracellular space | - | omcO or omcN or omcP or omcZ | -
TCFERCYT: Tc(VII)Fe reductase | 3 Fe2+ + Technetium(VII) => 3 Fe3+ + Technetium(IV) | extracellular space | - | omcZ | -
TCURCYT: Tc(VII)U reductase | 2 Technetium(VII) + 3 Uranium(IV) => 2 Technetium(IV) + 3 Uranium(VI) | extracellular space | - | omcZ | -
URCYT: U(VI) reductase | 2 Outer Membrane Cytochrome c reduced (high potential) + Uranium(VI) => 2 Outer Membrane Cytochrome c type oxidized (high potential) + Uranium(IV) | extracellular space | - | omcZ | -

Genes: omcO, omcN, omcP, omcZ